The Consensus Genome-Scale Metabolic Model of Yeast (hongzhonglu/digital_cell_course): Glycine, serine and threonine metabolism
Organism: Saccharomyces cerevisiae S288C
30 reactions and 20 genes.

1. aspartate kinase (r_0215), EC 2.7.2.4
   ATP + L-aspartate -> 4-phospho-L-aspartate + ADP  (cytoplasm)
   Genes: HOM3
   Evidence: PMID 9315655
   KEGG R00480; MetaNetX MNXR96085

2. aspartate-semialdehyde dehydrogenase (r_0219), EC 1.2.1.11
   4-phospho-L-aspartate + H+ + NADPH -> L-aspartate 4-semialdehyde + NADP(+) + phosphate  (cytoplasm)
   Genes: HOM2
   Evidence: PMID 2570346
   KEGG R02291; MetaNetX MNXR96039

3. homoserine dehydrogenase (NADH) (r_0546), EC 1.1.1.3
   H+ + L-aspartate 4-semialdehyde + NADH -> L-homoserine + NAD  (cytoplasm)
   Genes: HOM6
   Evidence: PMID 8500624, 11341914
   KEGG R01775; MetaNetX MNXR100734

4. homoserine kinase (r_0548), EC 2.7.1.39
   ATP + L-homoserine -> ADP + H+ + O-phospho-L-homoserine  (cytoplasm)
   Genes: THR1
   Evidence: PMID 8973190
   KEGG R01771; MetaNetX MNXR100737

5. threonine synthase (r_1041), EC 4.2.3.1
   H2O + O-phospho-L-homoserine -> L-threonine + phosphate  (cytoplasm)
   Genes: THR4
   Evidence: PMID 8082795
   KEGG R01466; MetaNetX MNXR104846

6. L-threonine deaminase (r_0692), EC 4.3.1.17, 4.3.1.19
   L-threonine -> 2-oxobutanoate + ammonium  (cytoplasm)
   Genes: CHA1
   Evidence: PMID 1628804
   KEGG R00996; MetaNetX MNXR104714

7. threonine aldolase (r_1040), EC 4.1.2.48
   L-threonine -> acetaldehyde + L-glycine  (cytoplasm)
   Genes: GLY1
   Evidence: PMID 9151955
   KEGG R00751; MetaNetX MNXR104833

8. glycine hydroxymethyltransferase (r_0502), EC 2.1.2.1
   L-serine + THF <-> 5,10-methylenetetrahydrofolate + H2O + L-glycine  (cytoplasm)
   Genes: SHM2
   Evidence: PMID 8852837
   KEGG R00945; MetaNetX MNXR100142
   Note: alternative MetaNetX ID MNXR124474 (PR #220)

9. homoserine dehydrogenase (NADP) (r_0547), EC 1.1.1.3
   H+ + L-aspartate 4-semialdehyde + NADPH -> L-homoserine + NADP(+)  (cytoplasm)
   Genes: HOM6
   Evidence: PMID 8500624
   KEGG R01775; MetaNetX MNXR100734

10. L-allo-threonine dehydrogenase (r_0676), EC 1.1.1.381
   L-allothreonine + NADP(+) <-> H+ + L-2-amino-3-oxobutanoate + NADPH  (cytoplasm)
   Genes: ORA1
   Evidence: PMID 12535615
   KEGG R10851; MetaNetX MNXR96121

11. glycine C-acetyltransferase (r_0500)
   coenzyme A + L-2-amino-3-oxobutanoate -> acetyl-CoA + L-glycine  (cytoplasm)
   Evidence: PMID 3086094
   KEGG R00371; MetaNetX MNXR100313

12. L-2-amino-3-oxobutanoate decarboxylation (spontaneous) (r_1872)
   H+ + L-2-amino-3-oxobutanoate -> aminoacetone + carbon dioxide  (cytoplasm)
   KEGG R03758; MetaNetX MNXR95851

13. Aminoacetone:oxygen oxidoreductase(deaminating)(flavin-containing) (r_0200)
   aminoacetone + H2O + oxygen -> ammonium + hydrogen peroxide + methylglyoxal  (cytoplasm)
   Evidence: PMID 3086094
   KEGG R02529; MetaNetX MNXR95149

14. L-serine dehydrogenase (r_0690), EC 1.1.1.381
   L-serine + NADP(+) -> H+ + L-alpha-formylglycine + NADPH  (cytoplasm)
   Genes: ORA1
   Evidence: PMID 12535615
   KEGG R06126; MetaNetX MNXR101242

15. glycine hydroxymethyltransferase (r_0503), EC 2.1.2.1
   L-serine + THF <-> 5,10-methylenetetrahydrofolate + H2O + L-glycine  (mitochondrion)
   Genes: SHM1
   Evidence: PMID 22672422, 8852837
   KEGG R00945; MetaNetX MNXR100142
   Note: alternative MetaNetX ID MNXR124474 (PR #220)

16. glycine cleavage system (r_0501), EC 1.4.4.2, 1.8.1.4, 2.1.2.10
   L-glycine + NAD + THF -> 5,10-methylenetetrahydrofolate + ammonium + carbon dioxide + NADH  (mitochondrion)
   Genes: GCV3 and GCV1 and LPD1 and GCV2

17. glycine-cleavage complex (lipoamide) (r_0504), EC 1.4.4.2, 1.8.1.4, 2.1.2.10
   H+ + L-glycine + lipoamide -> carbon dioxide + S(8)-aminomethyldihydrolipoamide  (mitochondrion)
   Genes: GCV3 and GCV1 and LPD1 and GCV2
   MetaNetX MNXR100065

18. glycine-cleavage system (lipoamide) (r_0509), EC 1.4.4.2, 1.8.1.4, 2.1.2.10
   S(8)-aminomethyldihydrolipoamide + THF -> 5,10-methylenetetrahydrofolate + ammonium + dihydrolipoamide  (mitochondrion)
   Genes: GCV3 and GCV1 and LPD1 and GCV2

19. glycine-cleavage complex (lipoamide) (r_0505), EC 1.2.4.2, 1.4.4.2, 1.8.1.4, 2.1.2.10, 2.3.1.61
   dihydrolipoamide + NAD -> H+ + lipoamide + NADH  (mitochondrion)
   Genes: (GCV3 and GCV1 and LPD1 and GCV2) or (KGD2 and LPD1 and KGD1)
   KEGG R01698; MetaNetX MNXR100066

20. glycine-cleavage complex (lipoylprotein) (r_0506), EC 1.4.4.2, 1.8.1.4, 2.1.2.10
   L-glycine + lipoylprotein -> carbon dioxide + S(8)-aminomethyldihydrolipoylprotein  (mitochondrion)
   Genes: GCV3 and GCV1 and LPD1 and GCV2
   KEGG R03425; MetaNetX MNXR100067
   Note: model.S(606,395) curated (PR #222)

21. glycine-cleavage complex (lipoylprotein) (r_0507), EC 1.4.4.2, 1.8.1.4, 2.1.2.10
   H+ + S(8)-aminomethyldihydrolipoylprotein + THF -> 5,10-methylenetetrahydrofolate + ammonium + dihydrolipoylprotein  (mitochondrion)
   Genes: GCV3 and GCV1 and LPD1 and GCV2
   KEGG R04125; MetaNetX MNXR100068
   Note: MetaNetX ID curated (PR #220) | KEGG ID curated (PR #220) | model.S(606,396) curated (PR #222)

22. glycine-cleavage complex (lipoylprotein) (r_0508), EC 1.4.4.2, 1.8.1.4, 2.1.2.10
   dihydrolipoylprotein + NAD -> H+ + lipoylprotein + NADH  (mitochondrion)
   Genes: GCV3 and GCV1 and LPD1 and GCV2
   KEGG R03815; MetaNetX MNXR100069

23. L-allo-threonine aldolase (r_0675), EC 4.1.2.48
   L-allothreonine -> acetaldehyde + L-glycine  (cytoplasm)
   Genes: GLY1
   Evidence: PMID 9151955
   KEGG R06171; MetaNetX MNXR104834

24. phosphoglycerate dehydrogenase (r_0891), EC 1.1.1.399, 1.1.1.95
   3-phosphonato-D-glycerate(3-) + NAD -> 3-phospho-hydroxypyruvate + H+ + NADH  (cytoplasm)
   Genes: SER3 or SER33
   Evidence: PMID 12525494
   KEGG R01513; MetaNetX MNXR102527

25. phosphoserine transaminase (r_0918), EC 2.6.1.52
   3-phospho-hydroxypyruvate + L-glutamate -> 2-oxoglutarate + 3-phospho-serine  (cytoplasm)
   Genes: SER1
   Evidence: PMID 8017107
   KEGG R04173; MetaNetX MNXR103225

26. phosphoglycerate dehydrogenase (r_4570), EC 1.1.1.95
   NAD + 2-hydroxyglutarate <-> 2-oxoglutarate + H+ + NADH  (cytoplasm)
   Genes: SER33 or SER3
   KEGG R08198; MetaNetX MNXR111769
   Note: metabolites observed in metabolomics data (PR #156)

27. phosphoserine phosphatase (L-serine) (r_0917), EC 3.1.3.3
   3-phospho-serine + H2O -> L-serine + phosphate  (cytoplasm)
   Genes: SER2
   Evidence: PMID 1326413
   KEGG R00582; MetaNetX MNXR103260

28. L-serine deaminase (r_0689), EC 4.3.1.17, 4.3.1.19
   L-serine -> ammonium + pyruvate  (cytoplasm)
   Genes: CHA1
   Evidence: PMID 2194168
   KEGG R00220; MetaNetX MNXR104339

29. acid phosphatase / phosphotransferase (r_4344), EC 3.1.3.-
   H2O + O-phospho-L-threonine -> L-threonine + phosphate  (cytoplasm)
   MetaNetX MNXR103332
   Note: added after the Biolog update (PR #149); rhea:30579;O-phospho-L-threonine_P Source

30. D-O-Phosphoserine phosphohydrolase (r_4407), EC 3.1.3.3
   H2O + O-phosphonatooxy-D-serine(2-) <-> phosphate + D-Serine  (cytoplasm)
   KEGG R02853; MetaNetX MNXR103265
   Note: added after the Biolog update (PR #149); rhea:24873;O-phosphonatooxy-D-serine(2-)_P Source